Lactobacillus similis DSM 23365 = JCM 2765 (Tjmoutinho/Lactobacillus): Nicotinate and nicotinamide metabolism
Organism: Secundilactobacillus similis DSM 23365 = JCM 2765
11 reactions and 10 genes.
The model file names no subsystems; reactions are grouped by the subsystem or pathway that their identifiers have in BiGG, VMH, KEGG or MetaCyc, so a group may be only a fragment of its pathway.

1. N-Ribosylnicotinamide:orthophosphate ribosyltransferase, EC 2.4.2.1
   Phosphate + N-Ribosylnicotinamide <-> H+ + Nicotinamide + Ribose 1-phosphate  (cytosol)
   Genes: 1423804_._4_._peg_._23

2. Nicotinamide amidohydrolase, EC 3.5.1.19, 3.5.1.4
   H2O + Nicotinamide -> NH3 + Niacin  (cytosol)
   Genes: 1423804_._4_._peg_._2625

3. Nicotinate D-ribonucleoside:orthophosphate ribosyltransferase, EC 2.4.2.1
   Phosphate + Nicotinate D-ribonucleoside <-> H+ + Niacin + Ribose 1-phosphate  (cytosol)
   Genes: 1423804_._4_._peg_._23

4. Nicotinate D-ribonucleotide:diphosphate phosphoribosyltransferase, EC 2.4.2.11
   PPi + Nicotinate ribonucleotide <-> PRPP + Niacin  (cytosol)
   Genes: 1423804_._4_._peg_._2228 or 1423804_._4_._peg_._2750

5. Nicotinate-nucleotide:pyrophosphate phosphoribosyltransferase (carboxylating), EC 2.4.2.19
   H+ + PRPP + Quinolinate -> CO2 + PPi + Nicotinate ribonucleotide  (cytosol)
   Genes: 1423804_._4_._peg_._1167

6. ATP:nicotinamide-nucleotide adenylyltransferase, EC 2.7.7.1, 2.7.7.18
   ATP + Nicotinate ribonucleotide <-> PPi + Deamido-NAD  (cytosol)
   Genes: 1423804_._4_._peg_._1803 or 1423804_._4_._peg_._1803

7. deamido-NAD+:ammonia ligase (AMP-forming), EC 6.3.1.5, 6.3.5.1
   ATP + NH3 + Deamido-NAD -> NAD + PPi + AMP + 2 H+  (cytosol)
   Genes: 1423804_._4_._peg_._2227

8. ATP:N-ribosylnicotinamide 5'-phosphotransferase, EC 2.7.1.22
   ATP + N-Ribosylnicotinamide <-> ADP + H+ + Nicotinamide ribonucleotide  (cytosol)
   Genes: 1423804_._4_._peg_._3302

9. ATP:nicotinamide-nucleotide adenylyltransferase, EC 2.7.7.1, 2.7.7.18
   ATP + Nicotinamide ribonucleotide <-> NAD + PPi  (cytosol)
   Genes: 1423804_._4_._peg_._1803

10. ATP:NAD+ 2'-phosphotransferase, EC 2.7.1.23
   ATP + NAD <-> NADP + ADP + H+  (cytosol)
   Genes: 1423804_._4_._peg_._2777

11. 2,6-dihydroxypseudooxynicotinehydrolase, EC 3.7.1.-, 3.7.1.19
   H2O + 2,6-Dihydroxypseudooxynicotine <-> H+ + 2,6-Dihydroxypyridine + 4-Methylaminobutyrate  (cytosol)
   Genes: 1423804_._4_._peg_._3141